Lactobacillus ozensis DSM 23829 = JCM 17196 (Tjmoutinho/Lactobacillus): Fructose and mannose metabolism
Organism: Apilactobacillus ozensis DSM 23829 = JCM 17196
4 reactions and 4 genes.
The model file names no subsystems; reactions are grouped by the subsystem or pathway that their identifiers have in BiGG, VMH, KEGG or MetaCyc, so a group may be only a fragment of its pathway.

- ATP + D-Glyceraldehyde <=> ADP + H+ + Glyceraldehyde3-phosphate in the cytosol. ATP:D-glyceraldehyde 3-phosphotransferase (EC 2.7.1.28), encoded by 1423781_._4_._peg_._117.
- NAD + Sorbitol <=> NADH + H+ + D-Fructose in the cytosol. D-Glucitol:NAD+ 2-oxidoreductase (EC 1.1.1.124, 1.1.1.138, 1.1.1.14), encoded by 1423781_._4_._peg_._637.
- ATP + D-Fructose <=> ADP + H+ + D-fructose-1-phosphate in the cytosol. ATP:D-fructose 1-phosphotransferase (EC 2.7.1.3), encoded by 1423781_._4_._peg_._1302.
- L-Rhamnulose 1-phosphate <=> Glycerone-phosphate + L-Lactaldehyde in the cytosol. L-Rhamnulose-1-phosphate lactaldehyde-lyase (EC 4.1.2.19), encoded by 1423781_._4_._peg_._916.

Genes: 1423781_._4_._peg_._117, 1423781_._4_._peg_._1302, 1423781_._4_._peg_._637, 1423781_._4_._peg_._916